One subsystem of Path2Models BMID000000140934, a genome-scale metabolic model of Robiginitalea biformata (strain ATCC BAA-864 / HTCC2501 / KCTC 12146): 20 reactions and 7 genes.
The model assigns no subsystems; reactions are grouped by the KEGG pathway of their KEGG reaction, so a group may be only a fragment of its pathway. Arrows are two-way because the pipeline did not curate directions.

1. butanoyl-CoA:acetyl-CoA C-butanoyltransferase, EC 2.3.1.155, 2.3.1.16, 2.3.1.9
   CoA + 3-oxohexanoyl-CoA ⇌ acetyl-CoA(4-) + butanoyl-CoA  (intracellular)
   Genes: RB2501_12989 or RB2501_00421

2. Hexanoyl-CoA:acetyl-CoA C-acyltransferase, EC 2.3.1.155, 2.3.1.16, 2.3.1.9
   CoA + 3-oxooctanoyl-CoA ⇌ acetyl-CoA(4-) + hexanoyl-CoA  (intracellular)
   Genes: RB2501_00421

3. Octanoyl-CoA:acetyl-CoA C-acyltransferase, EC 2.3.1.155, 2.3.1.16, 2.3.1.9
   CoA + 3-oxodecanoyl-CoA ⇌ acetyl-CoA(4-) + octanoyl-CoA(4-)  (intracellular)
   Genes: RB2501_00421

4. Decanoyl-CoA:acetyl-CoA C-acyltransferase, EC 2.3.1.155, 2.3.1.16, 2.3.1.9
   CoA + 3-oxolauroyl-CoA ⇌ acetyl-CoA(4-) + decanoyl-CoA  (intracellular)
   Genes: RB2501_00421

5. Lauroyl-CoA:acetyl-CoA C-acyltransferase, EC 2.3.1.155, 2.3.1.16, 2.3.1.9
   CoA + 3-oxotetradecanoyl-CoA ⇌ acetyl-CoA(4-) + lauroyl-CoA(4-)  (intracellular)
   Genes: RB2501_00421

6. myristoyl-CoA:acetylCoA C-myristoyltransferase, EC 2.3.1.155, 2.3.1.16, 2.3.1.9
   CoA + 3-oxopalmitoyl-CoA(4-) ⇌ acetyl-CoA(4-) + myristoyl-CoA(4-)  (intracellular)
   Genes: RB2501_00421

7. trans-Tetradec-2-enoyl-CoA reductase, EC 1.3.1.38, 1.3.1.8
   H(+) + NADPH + trans-tetradec-2-enoyl-CoA ⇌ myristoyl-CoA(4-) + NADP(+)  (intracellular)
   Genes: RB2501_03675

8. hexadecanoyl-CoA:NADP+ trans-2-oxidoreductase, EC 1.3.1.38, 1.3.1.8
   H(+) + (E)-hexadec-2-enoyl-CoA + NADPH ⇌ NADP(+) + palmitoyl-CoA  (intracellular)
   Genes: RB2501_03675

9. trans-Dodec-2-enoyl-CoA reductase, EC 1.3.1.38, 1.3.1.8
   H(+) + NADPH + trans-dodec-2-enoyl-CoA(4-) ⇌ lauroyl-CoA(4-) + NADP(+)  (intracellular)
   Genes: RB2501_03675

10. trans-Dec-2-enoyl-CoA reductase, EC 1.3.1.38, 1.3.1.8
   H(+) + trans-dec-2-enoyl-CoA + NADPH ⇌ decanoyl-CoA + NADP(+)  (intracellular)
   Genes: RB2501_03675

11. trans-Oct-2-enoyl-CoA reductase, EC 1.3.1.38, 1.3.1.8
   H(+) + NADPH + trans-oct-2-enoyl-CoA ⇌ octanoyl-CoA(4-) + NADP(+)  (intracellular)
   Genes: RB2501_03675

12. trans-Hex-2-enoyl-CoA reductase, EC 1.3.1.38, 1.3.1.8
   H(+) + NADPH + trans-hex-2-enoyl-CoA ⇌ NADP(+) + hexanoyl-CoA  (intracellular)
   Genes: RB2501_03675

13. Palmitoyl-CoA hydrolase, EC 3.1.2.2, 3.1.2.22
   H2O + palmitoyl-CoA ⇌ H(+) + palmitate + CoA  (intracellular)
   Genes: RB2501_11617 or RB2501_00401

14. (S)-hydroxyhexanoyl-CoA:NAD+ oxidoreductase, EC 1.1.1.211, 1.1.1.35
   H(+) + NADH(2-) + 3-oxohexanoyl-CoA ⇌ (S)-3-hydroxyhexanoyl-CoA + NAD(+)  (intracellular)
   Genes: RB2501_00411

15. (S)-hydroxyoctanoyl-CoA:NAD+ oxidoreductase, EC 1.1.1.211, 1.1.1.35
   H(+) + NADH(2-) + 3-oxooctanoyl-CoA ⇌ (S)-3-hydroxyoctanoyl-CoA + NAD(+)  (intracellular)
   Genes: RB2501_00411

16. (S)-hydroxydecanoyl-CoA:NAD+ oxidoreductase, EC 1.1.1.211, 1.1.1.35
   H(+) + NADH(2-) + 3-oxodecanoyl-CoA ⇌ (S)-3-hydroxydecanoyl-CoA + NAD(+)  (intracellular)
   Genes: RB2501_00411

17. (S)-Hydroxydecanoyl-CoA hydro-lyase, EC 4.2.1.17, 4.2.1.74
   H2O + trans-dec-2-enoyl-CoA ⇌ (S)-3-hydroxydecanoyl-CoA  (intracellular)
   Genes: MetaCyc_GH7G_840_MONOMER

18. (S)-3-hydroxydodecanoyl-CoA:NAD+ oxidoreductase, EC 1.1.1.211, 1.1.1.35
   H(+) + NADH(2-) + 3-oxolauroyl-CoA ⇌ (S)-3-hydroxylauroyl-CoA + NAD(+)  (intracellular)
   Genes: RB2501_00411

19. (S)-3-Hydroxytetradecanoyl-CoA:NAD+ oxidoreductase, EC 1.1.1.211, 1.1.1.35
   H(+) + NADH(2-) + 3-oxotetradecanoyl-CoA ⇌ (S)-3-hydroxytetradecanoyl-CoA + NAD(+)  (intracellular)
   Genes: RB2501_00411

20. (S)-3-Hydroxyhexadecanoyl-CoA:NAD+ oxidoreductase, EC 1.1.1.211, 1.1.1.35
   H(+) + NADH(2-) + 3-oxopalmitoyl-CoA(4-) ⇌ NAD(+) + (S)-3-hydroxypalmitoyl-CoA  (intracellular)
   Genes: RB2501_00411

Subsystem: Fatty acid elongation